Exchange and demand reactions in Actinomyces radingae DSM 9169
Subsystem of EMBL GEMs Actinomyces radingae DSM 9169, a genome-scale metabolic model of Actinomyces radingae DSM 9169. It holds 122 reactions.

Boundary reactions, extracellular space, both ways: D-Glucose; H2O; Meso-2,6-Diaminoheptanedioate; H+; 2-Phosphoglycolate; L-Leucine; 3 Hydroxyphenylacetic acid; 3-Oxoadipate; L-alanine-D-glutamate-meso-2,6-diaminoheptanedioate; L-Alanine; Chloride; 5-Methylthio-D-ribose; Dextrin; L-Arabinose; L Arabinitol; 4-Aminobutanoate; Acetaldehyde; N-Acetyl-D-glucosamine; Choline; Phosphate; Riboflavin; Adenosine; Inosine; Ammonium; Adenine; D-Alanyl-D-alanine; L-Asparagine; D-Alanine; L-Glutamine; Glycine; L-Threonine; L-Arginine; Cys-Gly; Maltose; N-Acetyl-D-glucosamine(anhydrous)N-Acetylmuramic acid; Fe3+; L-Lysine; Potassium; L-Proline; Beta-Alanine; Cellobiose; Calcium; Cellulose (n=6 repeating units); Choline sulfate; Citrate; Magnesium; Mn2+; Co2+; Zinc; Succinate; CO2; Cytosine; Cu2+; O2; L-Glutamate; Cytidine; Deoxyadenosine; Decanoate (n-C10:0); Dodecanoate (n-C12:0); 2-Dehydro-3-deoxy-D-gluconate; Deoxyribose; Hexadecenoate (n-C16:1); Ethanolamine; Fe2+; Fe-enterobactin; Folate; D-Fructose; L-Fucose; Fumarate; Sn-Glycero-3-phosphocholine; Sn-Glycero-3-phosphoethanolamine; Sn-Glycero-3-phospho-1-inositol; Glycerophosphoserine; D-Galactose; Beta-1,3/1,4-glucan (Barley, n=6, Glc beta1->3,4 Glc); Beta-1,3/1,4-glucan (Barley, n=4, Glc beta1->3,4 Glc); Glycerol 3-phosphate; Guanosine; Guanine; Hydrogen sulfide; Protoheme; 4-Hydroxyphenylacetate; Hypoxanthine; Hexanoate (n-C6:0); L-Isoleucine; Myo-Inositol; Lactose; KDO(2)-lipid (A); Laminaribiose; Maltoheptaose; Two linked disacharide pentapeptide murein units (uncrosslinked, middle of chain); Two disacharide linked murein units, pentapeptide crosslinked tetrapeptide (A2pm->D-ala) (middle of chain); Two disacharide linked murein units, pentapeptide corsslinked tripeptide (A2pm->A2pm) (middle of chain); Three linked disacharide pentapeptide murein units (uncrosslinked, middle of chain); Three disacharide linked murein units (pentapeptide crosslinked tetrapeptide (A2pm->D-ala) tetrapeptide corsslinked tetrapeptide (A2pm->D-ala)) (middle of chain); Melibiose; L-Methionine; Undecaprenyl-diphospho-N-acetylmuramoyl-(N-acetylglucosamine)-L-ala-D-glu-meso-2,6-diaminopimeloyl-D-ala-D-ala; Undecaprenyl diphosphate; Methanesulfonate; NMN; UMP; Undecaprenyl diphosphate galactose-rhamnose-mannose-abequose-acetyl; Octanoate (n-C8:0); Phosphonate; Putrescine; L-Valine; Raffinose; D-Ribose; Salmochelin-S4; D-Sorbitol; Shikimate; L-tartrate; Thiamin; Thymine; Trehalose; Uracil; Xanthosine; Xylotriose; D-Xylose; Xylobiose.
Boundary reactions, cytosol, leaves the system: (2R,4S)-2-methyl-2,3,3,4-tetrahydroxytetrahydrofuran.